TparvaMuguga (maureencarey/paradigm): Pyruvate metabolism
Organism: an organism or community that the file does not name
4 reactions and 2 genes.
The model file names no subsystems; reactions are grouped by the subsystem or pathway that their identifiers have in BiGG, VMH, KEGG or MetaCyc, so a group may be only a fragment of its pathway.

1. Acetyl-CoA synthetase (ACS), EC 6.2.1.1
   Acetate + ATP + CoA → Acetyl-CoA + AMP + Diphosphate  (cytosol)
   Genes: TP04_0219-t26_1-p1

2. Sodium transport out via ABC system (NAabcO), EC 3.6.3.7, 3.6.3.15
   ATP [cytosol] + H2O [cytosol] + Sodium [cytosol] → ADP [cytosol] + H+ [cytosol] + Sodium [extracellular space] + Phosphate [cytosol]

3. L LACD (L_LACD)
   2 Ferricytochrome c + L-Lactate → 2 Ferrocytochrome c C42H53FeN8O6S2 + Pyruvate  (cytosol)

4. Pyruvate flavodoxin oxidoreductase (PFOR), EC 1.2.7.-, 1.2.7.1
   CoA + Flavodoxin (oxidized) - obsolete + H+ + Pyruvate → Acetyl-CoA + CO2 + Flavodoxin (reduced) - obsolete  (cytosol)
   Genes: TP02_0901-t26_1-p1

Genes: TP04_0219-t26_1-p1, TP02_0901-t26_1-p1